AGORA2 Salmonella enterica subsp enterica serovar Typhi str CT18: Phenylalanine metabolism
Organism: Salmonella enterica subsp enterica serovar Typhi str CT18
17 reactions and 28 genes.

reaction | equation | compartment | EC | gene rule | PMID
DDPA: 3-deoxy-D-arabino-heptulosonate 7-phosphate synthetase | D-Erythrose 4-phosphate + H2O + Phosphoenolpyruvate -> 2-Dehydro-3-deoxy-D-arabino-heptonate 7-phosphate + phosphate | cytosol | 4.1.2.15 | unknown genes and (STY1763 or STY0801 or STY2857) | -
DHQS: 3-dehydroquinate synthase | 2-Dehydro-3-deoxy-D-arabino-heptonate 7-phosphate -> 3-Dehydroquinate + phosphate | cytosol | 4.2.3.4 | NP_458418.1 or STY4310 | -
DHQTi: 3-dehydroquinate dehydratase, irreversible | 3-Dehydroquinate -> 3-Dehydroshikimate + H2O | cytosol | 4.2.1.10 | STY1760 | -
SHK3Dr: shikimate dehydrogenase | 3-Dehydroshikimate + H+ + NADPH <-> NADP+ + Shikimate | cytosol | 1.1.1.25 | STY4396 or NP_458087.1 or STY3924 or NP_458498.1 | -
SHKK: shikimate kinase | ATP + Shikimate -> ADP + H+ + Shikimate 5-phosphate | cytosol | 2.7.1.71 | 220341.7.419_3.peg or 220341.7.4404_1.peg | -
PSCVT: 3-phosphoshikimate 1-carboxyvinyltransferase | Phosphoenolpyruvate + Shikimate 5-phosphate <-> 5-O-(1-Carboxyvinyl)-3-phosphoshikimate + phosphate | cytosol | 2.5.1.19 | 220341.7.987_6.peg | -
CHORS: chorismate synthase | 5-O-(1-Carboxyvinyl)-3-phosphoshikimate -> chorismate + phosphate | cytosol | 4.2.3.5 | 220341.7.2649.peg | -
CHORM: chorismate mutase | chorismate -> Prephenate | cytosol | 5.4.99.5 | 220341.7.2903_10_13.peg or 220341.7.2905_10_23.peg | -
LAGAT: L-arogenate aminotransferase | L-Arogenate + 2-Oxoglutarate <-> L-glutamate + Prephenate | cytosol | - | STY3396 | -
PHETA1: Phenylalanine Transaminase | 2-Oxoglutarate + L-phenylalanine <-> L-glutamate + keto-phenylpyruvate | cytosol | 2.6.1.1, 2.6.1.42, 2.6.1.5, 2.6.1.57, 2.6.1.58, 2.6.1.9 | 220341.7.1008_16_21.peg or 220341.7.1008_16_21.peg or 220341.7.2302_20.peg or 220341.7.2978_21.peg or 220341.7.2979_21.peg or 220341.7.4545_16.peg | -
LARGNAT: L-arogenate:2-oxoglutarate aminotransferase | L-Arogenate + Oxaloacetate <-> L-aspartate + Prephenate | cytosol | 2.6.1.57 | 220341.7.1008_16_21.peg or 220341.7.1008_16_21.peg or 220341.7.2302_20.peg or 220341.7.2978_21.peg or 220341.7.2979_21.peg or 220341.7.4545_16.peg | -
PPNDH: prephenate dehydratase | H+ + Prephenate -> CO2 + H2O + keto-phenylpyruvate | cytosol | 4.2.1.51 | 220341.7.2903_10_13.peg | -
HKNDDH: 2-hydroxy-6-ketonona-2,4-dienedioic acid hydrolase | H2O + 2-Hydroxy-6-oxonona-2,4-diene-1,9-dioate -> H+ + 2-Oxopent-4-enoate + Succinate | cytosol | 3.7.1.- | STY2233 | -
HKNTDH: 2-hydroxy-6-ketononotrienedioate hydrolase | H2O + 2-hydroxy-6-ketononatrienedioate -> Fumarate + H+ + 2-Oxopent-4-enoate | cytosol | 3.7.1.14 | STY2233 | -
PHEADT: ATP:L-phenylalanine adenylyltransferase | ATP + L-phenylalanine <-> H+ + N-Adenylyl-L-phenylalanine + Diphosphate | cytosol | - | NP_455172.1 | -
PHYCBOXL: L-Phenylalanine Carboxy-Lyase | H+ + L-phenylalanine -> CO2 + 2-phenylethanamine | cytosol | 4.1.1.28, 4.1.1.53 | NP_457940.1 or STY3754 | -
PhAL: L-Phenylalanine ammonia-lyase | L-phenylalanine <-> trans-Cinnamate + Ammonium | cytosol | - | NP_455333.1 or STY0824 | -

Genes: 220341.7.2903_10_13.peg, 220341.7.2905_10_23.peg, 220341.7.2649.peg, STY1763, STY0801, STY2857, NP_458418.1, STY4310, STY1760, STY2233, STY3396, 220341.7.1008_16_21.peg, 220341.7.2302_20.peg, 220341.7.2978_21.peg, 220341.7.2979_21.peg, 220341.7.4545_16.peg, NP_455172.1, NP_457940.1, STY3754, 220341.7.987_6.peg, NP_455333.1, STY0824, STY4396, NP_458087.1, STY3924, NP_458498.1, 220341.7.419_3.peg, 220341.7.4404_1.peg